Folate metabolism in Bacteroides eggerthii 1_2_48FAA
Subsystem of AGORA 1.03 Bacteroides eggerthii 1_2_48FAA, a genome-scale metabolic model of Bacteroides eggerthii 1_2_48FAA. It holds 30 reactions and 22 genes.

reaction | equation | compartment | EC | gene rule | PMID
ADCS: 4-amino-4-deoxychorismate synthase | chorismate + L-glutamine → 4-amino-4-deoxychorismate + L-glutamate(1-) | cytosol | 2.6.1.85 | 665953.3.peg.1508 or 665953.3.peg.3137 or 665953.3.peg.3137 | -
ADCL: 4-aminobenzoate synthase | 4-amino-4-deoxychorismate → 4-Aminobenzoate + H+ + pyruvate | cytosol | 4.1.3.38 | 665953.3.peg.1507 | -
DHPS: dihydropteroate synthase | 2-Amino-4-hydroxy-6-hydroxymethyl-7,8-dihydropteridine + 4-Aminobenzoate → Dihydropteroate + H2O | cytosol | - | 665953.3.peg.766 | -
DHFS: dihydrofolate synthase | ATP + Dihydropteroate + L-glutamate(1-) → ADP + 7,8-Dihydrofolate + H+ + phosphate | cytosol | 6.3.2.12, 6.3.2.17 | 665953.3.peg.3013 | -
DHFOR2: dihydrofolate reductase | 7,8-Dihydrofolate + NADP+ ⇌ Folate + NADPH | cytosol | - | 665953.3.peg.1809 or 665953.3.peg.3152 | -
DHFR: Dihydrofolate Reductase | 7,8-Dihydrofolate + H+ + NADPH ⇌ NADP+ + 5,6,7,8-Tetrahydrofolate | cytosol | 1.5.1.3 | 665953.3.peg.1809 or 665953.3.peg.3152 | -
FPGS: Folylpolyglutamate Synthetase | ATP + 4 L-glutamate(1-) + 5,6,7,8-Tetrahydrofolate → pentaglutamyl folate (THF) + ADP + 3 H2O + H+ + phosphate | cytosol | - | 665953.3.peg.3013 | -
FPGS_tm: TetrahydrofolateL-glutamate gamma-ligase (ADP-forming) | ATP + L-glutamate(1-) + 5,6,7,8-Tetrahydrofolate → ADP + H+ + phosphate + Tetrahydrofolyl-[Glu](2) | cytosol | 6.3.2.17 | 665953.3.peg.3013 | -
FTHFL: Formate-Tetrahydrofolate Ligase | ATP + Formate + 5,6,7,8-Tetrahydrofolate → 10-Formyltetrahydrofolate + ADP + phosphate | cytosol | - | 665953.3.peg.2685 | -
FPGS7: Folylpolyglutamate Synthetase (10Fthf) | 10-Formyltetrahydrofolate + ATP + 4 L-glutamate(1-) → 10-formyltetrahydrofolate-[Glu](5) + ADP + 3 H2O + H+ + phosphate | cytosol | - | 665953.3.peg.3013 | -
FTHFD: formyltetrahydrofolate deformylase | 10-Formyltetrahydrofolate + H2O → Formate + H+ + 5,6,7,8-Tetrahydrofolate | cytosol | 3.5.1.10 | 665953.3.peg.2988 | -
GLUFORT: Glutamate formiminotransferase (EC 2.1.2.5) @ Glutamate formyltransferase | 5-Formiminotetrahydrofolate + L-glutamate(1-) ⇌ N-Formimidoyl-L-glutamate + H+ + 5,6,7,8-Tetrahydrofolate | cytosol | - | 665953.3.peg.2715 | -
MTHFC: Methenyltetrahydrofolate Cyclohydrolase | H2O + 5,10-Methenyltetrahydrofolate ⇌ 10-Formyltetrahydrofolate + H+ | cytosol | 1.5.1.15, 3.5.4.9 | 665953.3.peg.2685 or (665953.3.peg.2944 and 665953.3.peg.2945) or (665953.3.peg.2944 and 665953.3.peg.2945) | -
DHPS2: dihydropteroate synthase | 4-Aminobenzoate + 6-hydroxymethyl-dihydropterin pyrophosphate → Dihydropteroate + Diphosphate | cytosol | 2.5.1.15 | 665953.3.peg.766 | -
FOLD3: dihydropteroate synthase | 2-Amino-4-hydroxy-6-hydroxymethyl-7,8-dihydropteridine diphosphate + 4-Aminobenzoate → Dihydropteroate + Diphosphate | cytosol | 2.5.1.15 | 665953.3.peg.766 | -
AKP1: alkaline phosphatase (Dihydroneopterin) | 7,8-dihydroneopterin 3-triphosphate(4-) + 3 H2O → Dihydroneopterin + 2 H+ + 3 phosphate | cytosol | 3.1.3.1 | 665953.3.peg.2235 or 665953.3.peg.741 | -
DHNPA: dihydroneopterin aldolase | Dihydroneopterin → 2-Amino-4-hydroxy-6-hydroxymethyl-7,8-dihydropteridine + glycolaldehyde | cytosol | - | 665953.3.peg.1937 | -
HPPK: 2-amino-4-hydroxy-6-hydroxymethyldihydropteridine diphosphokinase | 2-Amino-4-hydroxy-6-hydroxymethyl-7,8-dihydropteridine + ATP → 2-Amino-4-hydroxy-6-hydroxymethyl-7,8-dihydropteridine diphosphate + AMP + H+ | cytosol | - | 665953.3.peg.1012 or 665953.3.peg.2693 | -
DHNPA2: dihydroneopterin aldolase | Dihydroneopterin → 6-hydroxymethyl dihydropterin + glycolaldehyde | cytosol | - | 665953.3.peg.1937 | -
HPPK2: 6-hydroxymethyl-dihydropterin pyrophosphokinase | 6-hydroxymethyl dihydropterin + ATP → 6-hydroxymethyl-dihydropterin pyrophosphate + AMP + H+ | cytosol | 2.7.6.3 | 665953.3.peg.1012 or 665953.3.peg.2693 | -
DAPMDH: Meso-diaminopimelate D-dehydrogenase | meso-2,6-Diaminoheptanedioate + H2O + NADP+ ⇌ H+ + L-2-Amino-6-oxopimelate + NADPH + Ammonium | cytosol | - | 665953.3.peg.1710 | -
FORTHFC: Formiminotetrahydrofolate Cyclodeaminase (Ec 4.3.1.4) | 5-Formiminotetrahydrofolate + 2 H+ ⇌ 5,10-Methenyltetrahydrofolate + Ammonium | cytosol | - | 665953.3.peg.2713 | -
MTHFD: Methylenetetrahydrofolate Dehydrogenase (NADP) | 5,10-Methylenetetrahydrofolate + NADP+ ⇌ 5,10-Methenyltetrahydrofolate + NADPH | cytosol | 1.5.1.5 | (665953.3.peg.2944 and 665953.3.peg.2945) or (665953.3.peg.2944 and 665953.3.peg.2945) | -
FTHFCL: 5-Formethyltetrahydrofolate Cyclo-Ligase | 5-formyltetrahydrofolate(2-) + ATP → ADP + 5,10-Methenyltetrahydrofolate + phosphate | cytosol | 6.3.3.2 | 665953.3.peg.3964 | -
METFR: methylenetetrahydrofolate reductase NADPH2 | 5-Methyltetrahydrofolate + NADP+ ⇌ 2 H+ + 5,10-Methylenetetrahydrofolate + NADPH | cytosol | - | 665953.3.peg.1209 | -
r0792: 5-Methyltetrahydrofolate:NAD+ Oxidoreductase / Ec:1.5.1.20 | 5-Methyltetrahydrofolate + NAD+ ⇌ 2 H+ + 5,10-Methylenetetrahydrofolate + NADH | cytosol | - | 665953.3.peg.1209 | -
r0120: GTP 7, 8-8, 9-Dihydrolase | GTP + H2O → Formamidopyrimidine nucleoside triphosphate | cytosol | 3.5.4.16 | 665953.3.peg.1988 | -
r0775: Formamidopyrimidine Nucleoside Triphosphate 7, 8-8, 9-Dihydrolase | Formamidopyrimidine nucleoside triphosphate + H2O → 2,5-Diaminopyrimidine nucleoside triphosphate + Formate + H+ | cytosol | 3.5.4.16 | 665953.3.peg.1988 | -
r0777: GTP 7, 8-8, 9-Dihydrolase | 2,5-Diaminopyrimidine nucleoside triphosphate → 2,5-Diamino-6-(5-triphosphoryl-3,4-trihydroxy-2-oxopentyl)- amino-4-oxopyrimidine | cytosol | 3.5.4.16 | 665953.3.peg.1988 | -
r0708: 2-Amino-4-Hydroxy-6- (Erythro-1, 2, 3-Trihydroxypropyl) Dihydropteridine Triphosphate 7, 8-8, 9-Dihydrolase | 7,8-dihydroneopterin 3-triphosphate(4-) + H2O → 2,5-Diamino-6-(5-triphosphoryl-3,4-trihydroxy-2-oxopentyl)- amino-4-oxopyrimidine | cytosol | 3.5.4.16 | 665953.3.peg.1988 | -

Genes: 665953.3.peg.1507, 665953.3.peg.1508, 665953.3.peg.3137, 665953.3.peg.2235, 665953.3.peg.741, 665953.3.peg.1710, 665953.3.peg.1809, 665953.3.peg.3152, 665953.3.peg.3013, 665953.3.peg.1937, 665953.3.peg.766, 665953.3.peg.2713, 665953.3.peg.3964, 665953.3.peg.2988, 665953.3.peg.2685, 665953.3.peg.2715, 665953.3.peg.1012, 665953.3.peg.2693, 665953.3.peg.1209, 665953.3.peg.2944, 665953.3.peg.2945, 665953.3.peg.1988